palmitate biosynthesis II (type II fatty acid synthase) in an organism or community that the file does not name
Subsystem of GCA_000012845.1 (dienerlab/2026_strain_course), a genome-scale metabolic model of an organism or community that the file does not name. It holds 114 reactions and 10 genes.

- ATP + CoA + Butyrate → H+ + AMP + PPi + Butyryl-CoA in the cytosol. Butanoate:CoA ligase (AMP-forming) (EC 6.2.1.2, 6.2.1.3), encoded by CP000140_1_2286 or CP000140_1_2777 or CP000140_1_2794. KEGG R01176; MetaNetX MNXR106852.
- ATP + CoA + Palmitate → H+ + AMP + PPi + Palmitoyl-CoA in the cytosol. Palmitate:CoA ligase (AMP-forming) (EC 6.2.1.2, 6.2.1.3), encoded by CP000140_1_2286 or CP000140_1_2777 or CP000140_1_2794. KEGG R01280; MetaNetX MNXR99153.
- ATP + CoA + fa1 → AMP + PPi + fa1coa in the cytosol. FACOAL140(ISO) (EC 6.2.1.2, 6.2.1.3), encoded by CP000140_1_2286 or CP000140_1_2777 or CP000140_1_2794.
- ATP + CoA + fa4 → AMP + PPi + fa4coa in the cytosol. FACOAL150(anteiso) (EC 6.2.1.2, 6.2.1.3), encoded by CP000140_1_2286 or CP000140_1_2777 or CP000140_1_2794.
- ATP + CoA + fa3 → AMP + PPi + fa3coa in the cytosol. FACOAL150(ISO) (EC 6.2.1.2, 6.2.1.3), encoded by CP000140_1_2286 or CP000140_1_2777 or CP000140_1_2794.
- ATP + CoA + fa6 → AMP + PPi + fa6coa in the cytosol. FACOAL160(ISO) (EC 6.2.1.2, 6.2.1.3), encoded by CP000140_1_2286 or CP000140_1_2777 or CP000140_1_2794.
- ATP + CoA + fa12 → AMP + PPi + fa12coa in the cytosol. FACOAL170(anteiso) (EC 6.2.1.2, 6.2.1.3), encoded by CP000140_1_2286 or CP000140_1_2777 or CP000140_1_2794.
- ATP + CoA + fa11 → AMP + PPi + fa11coa in the cytosol. FACOAL170(ISO) (EC 6.2.1.2, 6.2.1.3), encoded by CP000140_1_2286 or CP000140_1_2777 or CP000140_1_2794.
- H+ + NADH + (2E)-Dodecenoyl-[acp] → NAD + Dodecanoyl-ACP in the cytosol. Dodecanoyl-[acyl-carrier protein]:malonyl-CoA C-acyltransferase(decarboxylating, oxoacyl- and enoyl-reducing) (EC 2.3.1.85, 2.3.1.86), encoded by CP000140_1_1632 or CP000140_1_2286 or CP000140_1_2777 or CP000140_1_2794 or CP000140_1_614. KEGG R04724; MetaNetX MNXR109080.
- H+ + Dodecanoyl-ACP + Malonyl-acyl-carrierprotein- → CO2 + 3-oxotetradecanoyl-acp + ACP in the cytosol. dodecanoyl-[acyl-carrier-protein]:malonyl-[acyl-carrier-protein] C-acyltransferase (decarboxylating) (EC 2.3.1.85, 2.3.1.86), encoded by CP000140_1_2286 or CP000140_1_2469 or CP000140_1_2777 or CP000140_1_2794 or CP000140_1_2848 or CP000140_1_614. KEGG R04726; MetaNetX MNXR109082.
- NADP + HMA ⇌ H+ + NADPH + 3-oxotetradecanoyl-acp in the cytosol. (3R)-3-Hydroxytetradecanoyl-[acyl-carrier-protein]:NADP+ oxidoreductase (EC 2.3.1.85, 2.3.1.86), encoded by CP000140_1_2286 or CP000140_1_2777 or CP000140_1_2794 or CP000140_1_614. KEGG R04566; MetaNetX MNXR94944.
- H2O + Dodecanoyl-ACP → H+ + ACP + ddca in the cytosol. Dodecanoyl-[acyl-carrier-protein] hydrolase (EC 3.1.2.21), encoded by CP000140_1_218 or CP000140_1_925. KEGG R04014; MetaNetX MNXR108591.
- ATP + CoA + ddca → H+ + AMP + PPi + Lauroyl-CoA in the cytosol. acyl-coenzyme A ligase (EC 6.2.1.2, 6.2.1.3), encoded by CP000140_1_2286 or CP000140_1_2777 or CP000140_1_2794. MetaNetX MNXR120051.
- (R)-3-Hydroxybutanoyl-[acyl-carrier protein] → H2O + But-2-enoyl-[acyl-carrier protein] in the cytosol. (3R)-3-Hydroxybutanoyl-[acyl-carrier-protein] hydro-lyase (EC 4.2.1.59), encoded by CP000140_1_2137. KEGG R04428; MetaNetX MNXR94886.
- H+ + NADH + But-2-enoyl-[acyl-carrier protein] → NAD + Butyryl-ACP in the cytosol. Butyryl-[acyl-carrier protein]:malonyl-CoA C-acyltransferase(decarboxylating, oxoacyl- and enoyl-reducing) (EC 2.3.1.85, 2.3.1.86), encoded by CP000140_1_1632 or CP000140_1_2286 or CP000140_1_2777 or CP000140_1_2794 or CP000140_1_614. KEGG R04429; MetaNetX MNXR108883.
- H+ + Butyryl-ACP + Malonyl-acyl-carrierprotein- → CO2 + 3-Oxohexanoyl-[acp] + ACP in the cytosol. butyryl-[acyl-carrier protein]:malonyl-[acyl-carrier-protein] C-acyltransferase (decarboxylating) (EC 2.3.1.85, 2.3.1.86), encoded by CP000140_1_2286 or CP000140_1_2469 or CP000140_1_2777 or CP000140_1_2794 or CP000140_1_2848 or CP000140_1_614. KEGG R04952; MetaNetX MNXR109245.
- NADP + D-3-Hydroxyhexanoyl-[acp] ⇌ H+ + NADPH + 3-Oxohexanoyl-[acp] in the cytosol. (3R)-3-Hydroxyhexanoyl-[acyl-carrier-protein]:NADP+ oxidoreductase (EC 2.3.1.85, 2.3.1.86), encoded by CP000140_1_2286 or CP000140_1_2777 or CP000140_1_2794 or CP000140_1_614. KEGG R04953; MetaNetX MNXR94952.
- (R)-3-Hydroxyacyl-[acyl-carrier protein] ⇌ H2O + But-2-enoyl-[acyl-carrier protein] in the cytosol. 3-hydroxyacyl-[acyl-carrier-protein] dehydratase (n-C4:0) (EC 4.2.1.59), encoded by CP000140_1_2137.
- D-3-Hydroxyhexanoyl-[acp] ⇌ H2O + (2E)-Hexenoyl-[acp] in the cytosol. (3R)-3-Hydroxybutanoyl-[acyl-carrier-protein] hydro-lyase (EC 2.3.1.85, 2.3.1.86), encoded by CP000140_1_2137 or CP000140_1_2286 or CP000140_1_2777 or CP000140_1_2794 or CP000140_1_614. KEGG R04954; MetaNetX MNXR94887.
- H+ + NADH + (2E)-Hexenoyl-[acp] → NAD + Hexanoyl-ACP in the cytosol. Hexanoyl-[acyl-carrier protein]:malonyl-CoA C-acyltransferase(decarboxylating, oxoacyl- and enoyl-reducing) (EC 2.3.1.85, 2.3.1.86), encoded by CP000140_1_1632 or CP000140_1_2286 or CP000140_1_2777 or CP000140_1_2794 or CP000140_1_614. KEGG R04955; MetaNetX MNXR109246.
- H+ + Hexanoyl-ACP + Malonyl-acyl-carrierprotein- → CO2 + 3-oxooctanoyl-acp + ACP in the cytosol. hexanoyl-[acyl-carrier protein]:malonyl-[acyl-carrier-protein] C-acyltransferase (decarboxylating) (EC 2.3.1.85, 2.3.1.86), encoded by CP000140_1_2286 or CP000140_1_2469 or CP000140_1_2777 or CP000140_1_2794 or CP000140_1_2848 or CP000140_1_614. KEGG R04957; MetaNetX MNXR109248.
- NADP + (R)-3-Hydroxyoctanoyl-[acyl-carrier protein] ⇌ H+ + NADPH + 3-oxooctanoyl-acp in the cytosol. (3R)-3-Hydroxyoctanoyl-[acyl-carrier-protein]:NADP+ oxidoreductase (EC 2.3.1.85, 2.3.1.86), encoded by CP000140_1_2286 or CP000140_1_2777 or CP000140_1_2794 or CP000140_1_614. KEGG R04536; MetaNetX MNXR94953.
- R-3-hydroxypalmitoyl-acyl-carrierprotein- ⇌ H2O + (2E)-Hexadecenoyl-[acp] in the cytosol. (3R)-3-Hydroxypalmitoyl-[acyl-carrier-protein] hydro-lyase (EC 2.3.1.85, 2.3.1.86), encoded by CP000140_1_2137 or CP000140_1_2286 or CP000140_1_2777 or CP000140_1_2794 or CP000140_1_614. KEGG R04544; MetaNetX MNXR94881.
- H+ + NADH + (2E)-Hexadecenoyl-[acp] → NAD + hexadecanoyl-acp in the cytosol. Hexadecanoyl-[acyl-carrier protein]:malonyl-CoA C-acyltransferase(decarboxylating, oxoacyl- and enoyl-reducing) (EC 2.3.1.85, 2.3.1.86), encoded by CP000140_1_1632 or CP000140_1_2286 or CP000140_1_2777 or CP000140_1_2794 or CP000140_1_614. KEGG R04969; MetaNetX MNXR109258.
- H+ + NADH + (2E)-Hexadecenoyl-[acp] → NAD + Palmitoyl-ACP in the cytosol. trans hexadecenoyl-[acp] reductase (EC 1.3.1.9), encoded by CP000140_1_1632.
- H+ + Malonyl-acyl-carrierprotein- + Palmitoyl-ACP → CO2 + ACP + 3-Oxooctadecanoyl-[acyl-carrier protein] in the cytosol. 3-oxoacyl-[acyl-carrier-protein] synthase (n-C18:0) (EC 2.3.1.179, 2.3.1.41), encoded by CP000140_1_2848.
- H+ + NADPH + 3-Oxooctadecanoyl-[acyl-carrier protein] ⇌ NADP + R-3-Hydroxyoctadecanoyl-acyl-carrierprotein- in the cytosol. 3-oxoacyl-[acyl-carrier-protein] reductase (n-C18:0) (EC 1.1.1.100), no gene assigned.
- R-3-Hydroxyoctadecanoyl-acyl-carrierprotein- → H2O + trans-octadec-2-enoyl-[acyl-carrier protein] in the cytosol. 3-hydroxyacyl-[acyl-carrier-protein] dehydratase (n-C18:0) (EC 4.2.1.59), encoded by CP000140_1_2137. KEGG R07764; MetaNetX MNXR94883.
- (R)-3-Hydroxyoctanoyl-[acyl-carrier protein] → H2O + (2E)-Octenoyl-[acp] in the cytosol. (3R)-3-Hydroxybutanoyl-[acyl-carrier-protein] hydro-lyase (EC 2.3.1.85, 2.3.1.86), encoded by CP000140_1_2137 or CP000140_1_2286 or CP000140_1_2777 or CP000140_1_2794 or CP000140_1_614. KEGG R04537; MetaNetX MNXR94888.
- H+ + NADH + (2E)-Octenoyl-[acp] → NAD + Octanoyl-ACP in the cytosol. Octanoyl-[acyl-carrier protein]:malonyl-CoA C-acyltransferase(decarboxylating, oxoacyl- and enoyl-reducing) (EC 2.3.1.85, 2.3.1.86), encoded by CP000140_1_1632 or CP000140_1_2286 or CP000140_1_2777 or CP000140_1_2794 or CP000140_1_614. KEGG R04958; MetaNetX MNXR109249.
- H+ + Octanoyl-ACP + Malonyl-acyl-carrierprotein- → CO2 + 3-oxodecanoyl-acp + ACP in the cytosol. Octanoyl-[acyl-carrier protein]:malonyl-[acyl-carrier-protein] C-acyltransferase (decarboxylating) (EC 2.3.1.85, 2.3.1.86), encoded by CP000140_1_2286 or CP000140_1_2469 or CP000140_1_2777 or CP000140_1_2794 or CP000140_1_2848 or CP000140_1_614. KEGG R04960; MetaNetX MNXR109251.
- H+ + NADPH + 3-oxodecanoyl-acp → NADP + (R)-3-Hydroxydecanoyl-[acyl-carrier protein] in the cytosol. (3R)-3-Hydroxydecanoyl-[acyl-carrier-protein]:NADP+ oxidoreductase (EC 2.3.1.85, 2.3.1.86), encoded by CP000140_1_2286 or CP000140_1_2777 or CP000140_1_2794 or CP000140_1_614. KEGG R04534; MetaNetX MNXR94941.
- (R)-3-Hydroxydecanoyl-[acyl-carrier protein] ⇌ H2O + (2E)-Decenoyl-[acp] in the cytosol. (3R)-3-Hydroxybutanoyl-[acyl-carrier-protein] hydro-lyase (EC 2.3.1.85, 2.3.1.86), encoded by CP000140_1_2137 or CP000140_1_2286 or CP000140_1_2777 or CP000140_1_2794 or CP000140_1_614. KEGG R04535; MetaNetX MNXR94876.
- H+ + NADH + (2E)-Decenoyl-[acp] → NAD + Decanoyl-ACP in the cytosol. Decanoyl-[acyl-carrier protein]:malonyl-CoA C-acyltransferase(decarboxylating, oxoacyl- and enoyl-reducing) (EC 2.3.1.85, 2.3.1.86), encoded by CP000140_1_1632 or CP000140_1_2286 or CP000140_1_2777 or CP000140_1_2794 or CP000140_1_614. KEGG R04961; MetaNetX MNXR109252.
- H+ + Decanoyl-ACP + Malonyl-acyl-carrierprotein- → CO2 + 3-oxododecanoyl-acp + ACP in the cytosol. Decanoyl-[acyl-carrier protein]:malonyl-[acyl-carrier-protein] C-acyltransferase (decarboxylating) (EC 2.3.1.85, 2.3.1.86), encoded by CP000140_1_2286 or CP000140_1_2469 or CP000140_1_2777 or CP000140_1_2794 or CP000140_1_2848 or CP000140_1_614. KEGG R04963; MetaNetX MNXR109254.
- NADP + D-3-Hydroxydodecanoyl-[acp] ⇌ H+ + NADPH + 3-oxododecanoyl-acp in the cytosol. (3R)-3-Hydroxydodecanoyl-[acyl-carrier-protein]:NADP+ oxidoreductase (EC 2.3.1.85, 2.3.1.86), encoded by CP000140_1_2286 or CP000140_1_2777 or CP000140_1_2794 or CP000140_1_614. KEGG R04964; MetaNetX MNXR94942.
- H2O + Decanoyl-ACP → H+ + ACP + Decanoate in the cytosol. fatty-acyl-ACP hydrolase (EC 3.1.2.14), no gene assigned. KEGG R08158; MetaNetX MNXR111735.
- ATP + CoA + Decanoate → H+ + AMP + PPi + Decanoyl-CoA in the cytosol. fatty-acid--CoA ligase (decanoate), peroxisomal (EC 6.2.1.2, 6.2.1.3), encoded by CP000140_1_2286 or CP000140_1_2777 or CP000140_1_2794. MetaNetX MNXR118203.
- H2O + Octanoyl-ACP → H+ + ACP + octanoate in the cytosol. fatty-acyl-ACP hydrolase (EC 3.1.2.14), no gene assigned. KEGG R08157; MetaNetX MNXR111734.
- ATP + CoA + octanoate → H+ + AMP + PPi + Octanoyl-CoA in the cytosol. octanoyl-CoA ligase (EC 6.2.1.2, 6.2.1.3), encoded by CP000140_1_2286 or CP000140_1_2777 or CP000140_1_2794. MetaNetX MNXR99205.
- HMA ⇌ H2O + (2E)-Tetradecenoyl-[acp] in the cytosol. (3R)-3-Hydroxypalmitoyl-[acyl-carrier-protein] hydro-lyase (EC 2.3.1.85, 2.3.1.86), encoded by CP000140_1_2137 or CP000140_1_2286 or CP000140_1_2777 or CP000140_1_2794 or CP000140_1_614. KEGG R04568; MetaNetX MNXR94879.
- H+ + NADH + (2E)-Tetradecenoyl-[acp] → NAD + Myristoyl-ACP in the cytosol. Tetradecanoyl-[acyl-carrier protein]:malonyl-CoA C-acyltransferase(decarboxylating, oxoacyl- and enoyl-reducing) (EC 2.3.1.85, 2.3.1.86), encoded by CP000140_1_1632 or CP000140_1_2286 or CP000140_1_2777 or CP000140_1_2794 or CP000140_1_614. KEGG R04966; MetaNetX MNXR109255.
- H+ + Myristoyl-ACP + Malonyl-acyl-carrierprotein- → CO2 + 3-oxohexadecanoyl-acp + ACP in the cytosol. Tetradecanoyl-[acyl-carrier protein]:malonyl-[acyl-carrier-protein] C-acyltransferase (decarboxylating) (EC 2.3.1.85, 2.3.1.86), encoded by CP000140_1_2286 or CP000140_1_2469 or CP000140_1_2777 or CP000140_1_2794 or CP000140_1_2848 or CP000140_1_614. KEGG R04968; MetaNetX MNXR109257.
- NADP + R-3-hydroxypalmitoyl-acyl-carrierprotein- ⇌ H+ + NADPH + 3-oxohexadecanoyl-acp in the cytosol. (3R)-3-Hydroxypalmitoyl-[acyl-carrier-protein]:NADP+ oxidoreductase (EC 2.3.1.85, 2.3.1.86), encoded by CP000140_1_2286 or CP000140_1_2777 or CP000140_1_2794 or CP000140_1_614. KEGG R04543; MetaNetX MNXR94946.
- H2O + Myristoyl-ACP → H+ + ACP + Myristic acid in the cytosol. fatty-acyl-ACP hydrolase (EC 3.1.2.14), no gene assigned. KEGG R08159; MetaNetX MNXR111736.
- ATP + CoA + Myristic acid → H+ + AMP + PPi + Myristoyl-CoA in the cytosol. acyl-coenzyme A ligase (EC 6.2.1.2, 6.2.1.3), encoded by CP000140_1_2286 or CP000140_1_2777 or CP000140_1_2794.
- NADP + (R)-3-Hydroxybutanoyl-[acyl-carrier protein] ⇌ H+ + NADPH + Acetoacetyl-ACP in the cytosol. (3R)-3-Hydroxybutanoyl-[acyl-carrier protein]:NADP+ oxidoreductase (EC 2.3.1.85, 2.3.1.86), encoded by CP000140_1_2286 or CP000140_1_2777 or CP000140_1_2794 or CP000140_1_614. KEGG R04533; MetaNetX MNXR94951.
- H+ + Malonyl-acyl-carrierprotein- + Acetyl-ACP → CO2 + Acetoacetyl-ACP + ACP in the cytosol. Acyl-[acyl-carrier-protein]:malonyl-[acyl-carrier-protein] C-acyltransferase (decarboxylating) (EC 2.3.1.85, 2.3.1.86), encoded by CP000140_1_2286 or CP000140_1_2469 or CP000140_1_2777 or CP000140_1_2794 or CP000140_1_2848 or CP000140_1_614. KEGG R04355; MetaNetX MNXR100912.
- H+ + NADPH + 4-methyl-3-oxo-hexanoyl-ACP ⇌ NADP + 4-methyl-3-hydroxy-hexanoyl-ACP in the cytosol. 4-methyl-3-oxo-hexanoyl-ACP:NADP+ oxidoreductase (EC 1.1.1.100), no gene assigned.
- H+ + NADPH + 6-methyl-3-oxo-octanoyl-ACP ⇌ NADP + 6-methyl-3-hydroxy-octanoyl-ACP in the cytosol. 6-methyl-3-oxo-octanoyl-ACP:NADP+ oxidoreductase (EC 1.1.1.100), no gene assigned.
- H+ + NADPH + 8-methyl-3-oxo-decanoyl-ACP ⇌ NADP + 8-methyl-3-hydroxy-decanoyl-ACP in the cytosol. 8-methyl-3-oxo-decanoyl-ACP:NADP+ oxidoreductase (EC 1.1.1.100), no gene assigned.
- H+ + NADPH + 10-methyl-3-oxo-dodecanoyl-ACP ⇌ NADP + 10-methyl-3-hydroxy-dodecanoyl-ACP in the cytosol. 10-methyl-3-oxo-dodecanoyl-ACP:NADP+ oxidoreductase (EC 1.1.1.100), no gene assigned.
- H+ + NADPH + 12-methyl-3-oxo-tetra-decanoyl-ACP ⇌ NADP + 12-methyl-3-hydroxy-tetra-decanoyl-ACP in the cytosol. 12-methyl-3-oxo-tetra-decanoyl-ACP:NADP+ oxidoreductase (EC 1.1.1.100), no gene assigned.
- H+ + NADPH + 14-methyl-3-oxo-hexa-decanoyl-ACP ⇌ NADP + 14-methyl-3-hydroxy-hexa-decanoyl-ACP in the cytosol. 14-methyl-3-oxo-hexa-decanoyl-ACP:NADP+ oxidoreductase (EC 1.1.1.100), no gene assigned.
- H+ + NADPH + 5-methyl-3-oxo-hexanoyl-ACP ⇌ NADP + 5-methyl-3-hydroxy-hexanoyl-ACP in the cytosol. 5-methyl-3-oxo-hexanoyl-ACP:NADP+ oxidoreductase (EC 1.1.1.100), no gene assigned.
- H+ + NADPH + 7-methyl-3-oxo-octanoyl-ACP ⇌ NADP + 7-methyl-3-hydroxy-octanoyl-ACP in the cytosol. 7-methyl-3-oxo-octanoyl-ACP:NADP+ oxidoreductase (EC 1.1.1.100), no gene assigned.
- H+ + NADPH + 9-methyl-3-oxo-decanoyl-ACP ⇌ NADP + 9-methyl-3-hydroxy-decanoyl-ACP in the cytosol. 9-methyl-3-oxo-decanoyl-ACP:NADP+ oxidoreductase (EC 1.1.1.100), no gene assigned.
- H+ + NADPH + 11-methyl-3-oxo-dodecanoyl-ACP ⇌ NADP + 11-methyl-3-hydroxy-dodecanoyl-ACP in the cytosol. 11-methyl-3-oxo-dodecanoyl-ACP:NADP+ oxidoreductase (EC 1.1.1.100), no gene assigned.
- H+ + NADPH + 13-methyl-3-oxo-tetra-decanoyl-ACP ⇌ NADP + 13-methyl-3-hydroxy-tetra-decanoyl-ACP in the cytosol. 13-methyl-3-oxo-tetra-decanoyl-ACP:NADP+ oxidoreductase (EC 1.1.1.100), no gene assigned.
- H+ + NADPH + 15-methyl-3-oxo-hexa-decanoyl-ACP ⇌ NADP + 15-methyl-3-hydroxy-hexa-decanoyl-ACP in the cytosol. 15-methyl-3-oxo-hexa-decanoyl-ACP:NADP+ oxidoreductase (EC 1.1.1.100), no gene assigned.
- H+ + NADPH + 4-methyl-3-oxo-pentanoyl-ACP ⇌ NADP + 4-methyl-3-hydroxy-pentanoyl-ACP in the cytosol. 4-methyl-3-oxo-pentanoyl-ACP:NADP+ oxidoreductase (EC 1.1.1.100), no gene assigned.
- H+ + NADPH + 6-methyl-3-oxo-heptanoyl-ACP ⇌ NADP + 6-methyl-3-hydroxy-heptanoyl-ACP in the cytosol. 6-methyl-3-oxo-heptanoyl-ACP:NADP+ oxidoreductase (EC 1.1.1.100), no gene assigned.
- H+ + NADPH + 8-methyl-3-oxo-nonanoyl-ACP ⇌ NADP + 8-methyl-3-hydroxy-nonanoyl-ACP in the cytosol. 8-methyl-3-oxo-nonanoyl-ACP:NADP+ oxidoreductase (EC 1.1.1.100), no gene assigned.
- H+ + NADPH + 10-methyl-3-oxo-undecanoyl-ACP ⇌ NADP + 10-methyl-3-hydroxy-undecanoyl-ACP in the cytosol. 10-methyl-3-oxo-undecanoyl-ACP:NADP+ oxidoreductase (EC 1.1.1.100), no gene assigned.
- H+ + NADPH + 12-methyl-3-oxo-tridecanoyl-ACP ⇌ NADP + 12-methyl-3-hydroxy-tridecanoyl-ACP in the cytosol. 12-methyl-3-oxo-tridecanoyl-ACP:NADP+ oxidoreductase (EC 1.1.1.100), no gene assigned.
- H+ + NADPH + 14-methyl-3-oxo-pentadecanoyl-ACP ⇌ NADP + 14-methyl-3-hydroxy-pentadecanoyl-ACP in the cytosol. 14-methyl-3-oxo-pentadecanoyl-ACP:NADP+ oxidoreductase (EC 1.1.1.100), no gene assigned.
- H+ + NADPH + 3-Oxooctodecanoyl-ACP ⇌ NADP + 3-Hydroxyoctodecanoyl-ACP in the cytosol. 3-Hydroxyoctodecanoyl-ACP:NADP+ oxidoreductase (EC 1.1.1.100), no gene assigned.
- H+ + NADH + trans-2,3-Dehydroacyl-[acyl-carrier protein] → NAD + Acyl-[acyl-carrier protein] in the cytosol. acyl-[acyl-carrier-protein]:NAD+ oxidoreductase (EC 1.3.1.9), encoded by CP000140_1_1632. KEGG R01403; MetaNetX MNXR106970.
- R-3-hydroxypalmitoyl-acyl-carrierprotein- ⇌ H2O + 2-Hexadecenoyl-[acyl-carrier protein] in the cytosol. (3R)-3-Hydroxypalmitoyl-[acyl-carrier protein] hydro-lyase (EC 4.2.1.59), encoded by CP000140_1_2137.
- H+ + NADH + (2E)-Octadecenoyl-[acp] → NAD + Stearoyl-[acyl-carrier protein] in the cytosol. rxn07579 (EC 1.3.1.9), encoded by CP000140_1_1632. KEGG R07765; MetaNetX MNXR111353.
- H2O + Stearoyl-[acyl-carrier protein] → H+ + ACP + ocdca in the cytosol. RXN-9548 (EC 3.1.2.14), no gene assigned.
- ATP + CoA + ocdca → H+ + AMP + PPi + strcoa in the cytosol. acyl-coenzyme A ligase (EC 6.2.1.2, 6.2.1.3), encoded by CP000140_1_2286 or CP000140_1_2777 or CP000140_1_2794. MetaNetX MNXR99164.
- H+ + Malonyl-acyl-carrierprotein- + cis-dec-3-enoyl-[acyl-carrier protein] → CO2 + ACP + 3-oxo-cis-dodec-5-enoyl-[acyl-carrier protein] in the cytosol. 3-oxoacyl-[acyl-carrier-protein] synthase (n-C12:1) (EC 2.3.1.179, 2.3.1.41), encoded by CP000140_1_2848.
- H+ + NADPH + 3-oxo-cis-dodec-5-enoyl-[acyl-carrier protein] ⇌ NADP + (R)-3-hydroxy-cis-dodec-5-enoyl-[acyl-carrier protein] in the cytosol. 3-oxoacyl-[acyl-carrier-protein] reductase (n-C12:1) (EC 1.1.1.100), no gene assigned.
- (R)-3-hydroxy-cis-dodec-5-enoyl-[acyl-carrier protein] → H2O + trans-3-cis-5-dodecenoyl-[acyl-carrier protein] in the cytosol. 3-hydroxyacyl-[acyl-carrier-protein] dehydratase (n-C12:1) (EC 4.2.1.59), encoded by CP000140_1_2137.
- H+ + NADH + trans-3-cis-5-dodecenoyl-[acyl-carrier protein] ⇌ NAD + cis-dodec-5-enoyl-[acyl-carrier protein] in the cytosol. enoyl-[acyl-carrier-protein] reductase (NADH) (n-C12:1) (EC 1.3.1.9), encoded by CP000140_1_1632.
- H+ + Malonyl-acyl-carrierprotein- + cis-dodec-5-enoyl-[acyl-carrier protein] → CO2 + ACP + 3-oxo-cis-myristol-7-eoyl-[acyl-carrier protein] in the cytosol. 3-oxoacyl-[acyl-carrier-protein] synthase (n-C14:1) (EC 2.3.1.179, 2.3.1.41), encoded by CP000140_1_2848.
- H+ + NADPH + 3-oxo-cis-myristol-7-eoyl-[acyl-carrier protein] ⇌ NADP + (R)-3-hydroxy-cis-myristol-7-eoyl-[acyl-carrier protein] in the cytosol. 3-oxoacyl-[acyl-carrier-protein] reductase (n-C14:1) (EC 1.1.1.100), no gene assigned.
- (R)-3-hydroxy-cis-myristol-7-eoyl-[acyl-carrier protein] → H2O + trans-3-cis-7-myristoleoyl-[acyl-carrier protein] in the cytosol. 3-hydroxyacyl-[acyl-carrier-protein] dehydratase (n-C14:1) (EC 4.2.1.59), encoded by CP000140_1_2137.
- H+ + NADH + trans-3-cis-7-myristoleoyl-[acyl-carrier protein] ⇌ NAD + Tetradecenoyl-ACP in the cytosol. enoyl-[acyl-carrier-protein] reductase (NADH) (n-C14:1) (EC 1.3.1.9), encoded by CP000140_1_1632.
- H+ + Malonyl-acyl-carrierprotein- + Tetradecenoyl-ACP → CO2 + ACP + 3-oxo-cis-palm-9-eoyl-[acyl-carrier protein] in the cytosol. 3-oxoacyl-[acyl-carrier-protein] synthase (n-C16:1) (EC 2.3.1.179, 2.3.1.41), encoded by CP000140_1_2848.
- H+ + NADPH + 3-oxo-cis-palm-9-eoyl-[acyl-carrier protein] ⇌ NADP + (R)-3-hydroxy-cis-palm-9-eoyl-[acyl-carrier protein] in the cytosol. 3-oxoacyl-[acyl-carrier-protein] reductase (n-C16:1) (EC 1.1.1.100), no gene assigned.
- (R)-3-hydroxy-cis-palm-9-eoyl-[acyl-carrier protein] → H2O + trans-3-cis-9-palmitoleoyl-[acyl-carrier protein] in the cytosol. 3-hydroxyacyl-[acyl-carrier-protein] dehydratase (n-C16:1) (EC 4.2.1.59), encoded by CP000140_1_2137.
- H+ + NADH + trans-3-cis-9-palmitoleoyl-[acyl-carrier protein] ⇌ NAD + Hexadecenoyl-ACP in the cytosol. enoyl-[acyl-carrier-protein] reductase (NADH) (n-C16:1) (EC 1.3.1.9), encoded by CP000140_1_1632.
- H+ + Malonyl-acyl-carrierprotein- + Hexadecenoyl-ACP → CO2 + ACP + 3-oxo-cis-vacc-11-enoyl-[acyl-carrier protein] in the cytosol. 3-oxoacyl-[acyl-carrier-protein] synthase (n-C18:1) (EC 2.3.1.179, 2.3.1.41), encoded by CP000140_1_2848.
- H+ + NADPH + 3-oxo-cis-vacc-11-enoyl-[acyl-carrier protein] ⇌ NADP + (R)-3-hydroxy-cis-vacc-11-enoyl-[acyl-carrier protein] in the cytosol. 3-oxoacyl-[acyl-carrier-protein] reductase (n-C18:1) (EC 1.1.1.100), no gene assigned.
- (R)-3-hydroxy-cis-vacc-11-enoyl-[acyl-carrier protein] → H2O + trans-3-cis-11-vacceoyl-[acyl-carrier protein] in the cytosol. 3-hydroxyacyl-[acyl-carrier-protein] dehydratase (n-C18:1) (EC 4.2.1.59), encoded by CP000140_1_2137.
- H+ + NADH + trans-3-cis-11-vacceoyl-[acyl-carrier protein] ⇌ NAD + Octadecenoyl-ACP in the cytosol. enoyl-[acyl-carrier-protein] reductase (NADH) (n-C18:1) (EC 1.3.1.9), encoded by CP000140_1_1632.
- ATP [cytosol] + CoA [cytosol] + H+ [extracellular space] + Decanoate [extracellular space] → 2 H+ [cytosol] + AMP [cytosol] + PPi [cytosol] + Decanoyl-CoA [cytosol]. fatty-acid-CoA ligase (decanoate transport via vectoral Co-A coupling) (EC 6.2.1.2, 6.2.1.3), encoded by CP000140_1_2286 or CP000140_1_2777 or CP000140_1_2794.
- ATP [cytosol] + CoA [cytosol] + H+ [extracellular space] + ddca [extracellular space] → 2 H+ [cytosol] + AMP [cytosol] + PPi [cytosol] + Lauroyl-CoA [cytosol]. fatty-acid-CoA ligase (dodecanoate transport via vectoral Co-A coupling) (EC 6.2.1.2, 6.2.1.3), encoded by CP000140_1_2286 or CP000140_1_2777 or CP000140_1_2794.
- ATP [cytosol] + CoA [cytosol] + H+ [extracellular space] + Myristic acid [extracellular space] → 2 H+ [cytosol] + AMP [cytosol] + PPi [cytosol] + Myristoyl-CoA [cytosol]. fatty-acid-CoA ligase (tetradecanoate transport via vectoral Co-A coupling) (EC 6.2.1.2, 6.2.1.3), encoded by CP000140_1_2286 or CP000140_1_2777 or CP000140_1_2794.
- ATP [cytosol] + CoA [cytosol] + H+ [extracellular space] + tetradecenoate [extracellular space] → H+ [cytosol] + AMP [cytosol] + PPi [cytosol] + Tetradecenoyl-CoA [cytosol]. fatty-acid-CoA ligase (tetradecenoate transport via vectoral Co-A coupling) (EC 6.2.1.2, 6.2.1.3), encoded by CP000140_1_2286 or CP000140_1_2777 or CP000140_1_2794.
- ATP [cytosol] + CoA [cytosol] + H+ [extracellular space] + Palmitate [extracellular space] → 2 H+ [cytosol] + AMP [cytosol] + PPi [cytosol] + Palmitoyl-CoA [cytosol]. fatty-acid-CoA ligase (hexadecanoate transport via vectoral Co-A coupling) (EC 6.2.1.2, 6.2.1.3), encoded by CP000140_1_2286 or CP000140_1_2777 or CP000140_1_2794.
- ATP [cytosol] + CoA [cytosol] + H+ [extracellular space] + hexadecenoate [extracellular space] → H+ [cytosol] + AMP [cytosol] + PPi [cytosol] + Hexadecenoyl-CoA [cytosol]. fatty-acid-CoA ligase (hexadecenoate transport via vectoral Co-A coupling) (EC 6.2.1.2, 6.2.1.3), encoded by CP000140_1_2286 or CP000140_1_2777 or CP000140_1_2794.
- ATP [cytosol] + CoA [cytosol] + H+ [extracellular space] + ocdca [extracellular space] → 2 H+ [cytosol] + AMP [cytosol] + PPi [cytosol] + strcoa [cytosol]. fatty-acid-CoA ligase (octadecanoate transport via vectoral Co-A coupling) (EC 6.2.1.2, 6.2.1.3), encoded by CP000140_1_2286 or CP000140_1_2777 or CP000140_1_2794.
- ATP [cytosol] + CoA [cytosol] + H+ [extracellular space] + octadecenoate [extracellular space] → H+ [cytosol] + AMP [cytosol] + PPi [cytosol] + Octadecenoyl-CoA [cytosol]. fatty-acid-CoA ligase (octadecenoate transport via vectoral Co-A coupling) (EC 6.2.1.2, 6.2.1.3), encoded by CP000140_1_2286 or CP000140_1_2777 or CP000140_1_2794.
- ATP [cytosol] + CoA [cytosol] + H+ [extracellular space] + Hexanoate [extracellular space] → 2 H+ [cytosol] + AMP [cytosol] + PPi [cytosol] + Hexanoyl-CoA [cytosol]. fatty-acid-CoA ligase (hexanoate transport via vectoral Co-A coupling) (EC 6.2.1.2, 6.2.1.3), encoded by CP000140_1_2286 or CP000140_1_2777 or CP000140_1_2794.
- ATP [cytosol] + CoA [cytosol] + H+ [extracellular space] + octanoate [extracellular space] → 2 H+ [cytosol] + AMP [cytosol] + PPi [cytosol] + Octanoyl-CoA [cytosol]. fatty-acid-CoA ligase (octanoate transport via vectoral Co-A coupling) (EC 6.2.1.2, 6.2.1.3), encoded by CP000140_1_2286 or CP000140_1_2777 or CP000140_1_2794.
- ATP + CoA + octadecynoate → AMP + PPi + Octadecynoyl-CoA in the cytosol. fatty-acid--CoA ligase (octadecynoate) (EC 6.2.1.2, 6.2.1.3), encoded by CP000140_1_2286 or CP000140_1_2777 or CP000140_1_2794.
- H2O + Octadecanoyl-ACP → H+ + ACP + ocdca in the cytosol. fatty-acyl-ACP hydrolase (EC 3.1.2.14), no gene assigned.
- ATP + CoA + Fatty acid (Iso-C16:1) ⇌ H+ + AMP + PPi + Iso-C16:1 CoA in the cytosol. fatty-acid--CoA ligase (Iso-C16:1) (EC 6.2.1.2, 6.2.1.3), encoded by CP000140_1_2286 or CP000140_1_2777 or CP000140_1_2794.
- ATP + CoA + Fatty acid (Anteiso-C17:1) ⇌ H+ + AMP + PPi + Anteiso-C17:1 CoA in the cytosol. fatty-acid--CoA ligase (anteiso-C17:1) (EC 6.2.1.2, 6.2.1.3), encoded by CP000140_1_2286 or CP000140_1_2777 or CP000140_1_2794.
- ATP + CoA + Fatty acid (Iso-C17:1) ⇌ H+ + AMP + PPi + Iso-C17:1 CoA in the cytosol. fatty-acid--CoA ligase (Iso-C17:1) (EC 6.2.1.2, 6.2.1.3), encoded by CP000140_1_2286 or CP000140_1_2777 or CP000140_1_2794.
- ATP + CoA + fa1 → AMP + PPi + Iso-C14:0 CoA in the cytosol. fatty-acid--CoA ligase (Iso-C14:0) (EC 6.2.1.2, 6.2.1.3), encoded by CP000140_1_2286 or CP000140_1_2777 or CP000140_1_2794.
- ATP + CoA + fa4 → AMP + PPi + Anteiso-C15:0 CoA in the cytosol. fatty-acid--CoA ligase (anteiso-C15:0) (EC 6.2.1.2, 6.2.1.3), encoded by CP000140_1_2286 or CP000140_1_2777 or CP000140_1_2794.
- ATP + CoA + fa3 → AMP + PPi + Iso-C15:0 CoA in the cytosol. fatty-acid--CoA ligase (Iso-C15:0) (EC 6.2.1.2, 6.2.1.3), encoded by CP000140_1_2286 or CP000140_1_2777 or CP000140_1_2794.
- ATP + CoA + fa6 → AMP + PPi + Iso-C16:0 CoA in the cytosol. fatty-acid--CoA ligase (Iso-C16:0) (EC 6.2.1.2, 6.2.1.3), encoded by CP000140_1_2286 or CP000140_1_2777 or CP000140_1_2794.
- ATP + CoA + fa11 → AMP + PPi + Iso-C17:0 CoA in the cytosol. fatty-acid--CoA ligase (Iso-C17:0) (EC 6.2.1.2, 6.2.1.3), encoded by CP000140_1_2286 or CP000140_1_2777 or CP000140_1_2794.
- ATP + CoA + Oleate → H+ + AMP + PPi + cis-octadec-9-enoyl-coa in the cytosol. acyl coa transferase (c18:1(c9)) (EC 6.2.1.2, 6.2.1.3), encoded by CP000140_1_2286 or CP000140_1_2777 or CP000140_1_2794. MetaNetX MNXR122919.
- 12 H+ + 8 NADPH + 4 Malonyl-acyl-carrierprotein- + Iso-C6:0 ACP → 4 CO2 + 4 H2O + 8 NADP + 4 ACP + Iso-C14:0 ACP in the cytosol. b-ketoacyl synthetase (Iso-C14:0) (EC 2.3.1.179, 2.3.1.41), encoded by CP000140_1_2848.
- 12 H+ + 8 NADPH + 4 Malonyl-acyl-carrierprotein- + Iso-C7:0 ACP → 4 CO2 + 4 H2O + 8 NADP + 4 ACP + iso-C15:0 ACP in the cytosol. b-ketoacyl synthetase (Iso-C15:0) (EC 2.3.1.179, 2.3.1.41), encoded by CP000140_1_2848.
- 15 H+ + 10 NADPH + 5 Malonyl-acyl-carrierprotein- + Fatty Acid (n-C5:0 ACP) → 5 CO2 + 5 H2O + 10 NADP + 5 ACP + pentadecanoyl-ACP (n-C15:0ACP) in the cytosol. b-ketoacyl synthetase (C15:0) (EC 2.3.1.179, 2.3.1.41), encoded by CP000140_1_2848.
- 15 H+ + 10 NADPH + 5 Malonyl-acyl-carrierprotein- + Iso-C6:0 ACP → 5 CO2 + 5 H2O + 10 NADP + 5 ACP + Iso-C16:0 ACP in the cytosol. b-ketoacyl synthetase (Iso-C16:0) (EC 2.3.1.179, 2.3.1.41), encoded by CP000140_1_2848.
- 18 H+ + 12 NADPH + 6 Malonyl-acyl-carrierprotein- + Fatty Acid (n-C5:0 ACP) → 6 CO2 + 6 H2O + 12 NADP + 6 ACP + heptadecanoyl-ACP (n-C17:0ACP) in the cytosol. b-ketoacyl synthetase (C17:0) (EC 2.3.1.179, 2.3.1.41), encoded by CP000140_1_2848.